Cardiolipin Biosynthesis CL(10:0/a-13:0/i-15:0/a-25:0) (SMP0179488)

Organism: Homo sapiens
Category: Metabolic

Reactions among these elements:
1. Dihydroxyacetone phosphate + NADH => Glycerol 3-phosphate + NAD; catalysed by Glycerol-3-phosphate dehydrogenase [NAD(+)], cytoplasmic (GPD1)
2. Decanoyl-CoA + Glycerol 3-phosphate => Coenzyme A + LysoPA(10:0/0:0); catalysed by Glycerol-3-phosphate acyltransferase (GPAM), glycerol-3-phosphate acyltransferase
3. LysoPA(10:0/0:0) + Anteisotridecanoyl-CoA => Coenzyme A + PA(10:0/a-13:0); catalysed by 1-Acyl-sn-glycerol-3-phosphate acyltransferase epsilon

Proteins:
Glycerol-3-phosphate dehydrogenase [NAD(+)], cytoplasmic (GPD1, P21695); 1-Acyl-sn-glycerol-3-phosphate acyltransferase epsilon (AGPAT5, Q9NUQ2); Phosphatidate cytidylyltransferase 2 (CDS2, O95674); CDP-diacylglycerol--glycerol-3-phosphate 3-phosphatidyltransferase, mitochondrial (PGS1, Q32NB8); Phosphatidylglycerophosphatase and protein-tyrosine phosphatase 1 (PTPMT1, Q8WUK0); Cardiolipin synthase (CRLS1, Q9UJA2); Glycerol-3-phosphate acyltransferase

Genes in the diagram:
GPAM

Metabolites:
Anteisotridecanoyl-CoA; CDP-DG(i-15:0/a-25:0); Coenzyme A; Cytidine monophosphate; Cytidine triphosphate; Decanoyl-CoA; Dihydroxyacetone phosphate; Glycerol 3-phosphate; Hydrogen Ion; LysoPA(10:0/0:0); NAD; NADH; PA(10:0/a-13:0); PG(16:0/16:0); Phosphate; Pyrophosphate; Water

Summary:
Cardiolipin (CL) is an important component of the inner mitochondrial membrane where it constitutes about 20% of the total lipid composition. It is essential for the optimal function of numerous enzymes that are involved in mitochondrial energy metabolism (Wikipedia). Cardiolipin biosynthesis occurs mainly in the mitochondria, but there also exists an alternative synthesis route for CDP-diacylglycerol that takes place in the endoplasmic reticulum. This second route may supplement this pathway. All membrane-localized enzymes are coloured dark green in the image. First, dihydroxyacetone phosphate (or glycerone phosphate) from glycolysis is used by the cytosolic enzyme glycerol-3-phosphate dehydrogenase [NAD(+)] to synthesize sn-glycerol 3-phosphate. Second, the mitochondrial outer membrane enzyme glycerol-3-phosphate acyltransferase esterifies an acyl-group to the sn-1 position of sn-glycerol 3-phosphate to form 1-acyl-sn-glycerol 3-phosphate (lysophosphatidic acid or LPA). Third, the enzyme 1-acyl-sn-glycerol-3-phosphate acyltransferase converts LPA into phosphatidic acid (PA or 1,2-diacyl-sn-glycerol 3-phosphate) by esterifying an acyl-group to the sn-2 position of the glycerol backbone. PA is then transferred to the inner mitochondrial membrane to continue cardiolipin synthesis. Fourth, magnesium-dependent phosphatidate cytidylyltransferase catalyzes the conversion of PA into CDP-diacylglycerol. Fifth, CDP-diacylglycerol--glycerol-3-phosphate 3-phosphatidyltransferase synthesizes phosphatidylglycerophosphate (PGP). Sixth, phosphatidylglycerophosphatase and protein-tyrosine phosphatase dephosphorylates PGP to form phosphatidylglycerol (PG). Last, cardiolipin synthase catalyzes the synthesis of cardiolipin by transferring a phosphatidyl group from a second CDP-diacylglycerol to PG. It requires a divalent metal cation cofactor.

References:
PMID 16678169, PMID 21173190, PMID 22409430, PMID 18238778, PMID 16460752, PMID 24549054, PMID 7772607, PMID 14702039, PMID 17974005